AGORA2 Escherichia coli 93 0055: Pentose and glucuronate interconversions
Organism: Escherichia coli 93 0055
27 reactions and 44 genes.

1. arabinose-5-phosphate isomerase (A5PISO), EC 5.3.1.13
   D-ribulose 5-phosphate(2-) <=> D-Arabinose 5-phosphate  (cytosol)
   Genes: BE32_RS06830 or BE32_RS08620
   MetaNetX MNXR300

2. L-Arabitol:NAD+ 1-oxidoreductase (ABTLOR)
   L-arabinitol + NAD+ <=> L-arabinose + H+ + NADH  (cytosol)
   Genes: WP_001186359.1

3. L-arabinitol:NADP oxidoreductase (ABTOXy), EC 1.1.1.21
   L-arabinitol + NADP+ <=> L-arabinose + H+ + NADPH  (cytosol)
   Genes: WP_001186359.1
   MetaNetX MNXR757

4. L-arabinose isomerase (ARAI), EC 5.3.1.4
   L-arabinose <=> L-Ribulose  (cytosol)
   Genes: (BE32_RS24925 or WP_000151715.1) or (WP_001170658.1 or BE32_RS12470 or BE32_RS14885 or BE32_RS12560)
   MetaNetX MNXR5440

5. altronate hydrolase (ALTRH), EC 4.2.1.7
   D-Altronate => 2-Dehydro-3-deoxy-D-gluconate + H2O  (cytosol)
   Genes: BE32_RS07345 or WP_001199352.1
   MetaNetX MNXR686

6. 2-dehydro-3-deoxygluconokinase (DDGLK), EC 2.7.1.178, 2.7.1.45
   2-Dehydro-3-deoxy-D-gluconate + ATP => 2-Dehydro-3-deoxy-D-gluconate 6-phosphate + ADP + H+  (cytosol)
   Genes: BE32_RS05200

7. 2-deoxy-D-gluconate 3-dehydrogenase (DGC3D2)
   2-Dehydro-3-deoxy-D-gluconate + NAD+ <=> 2,5-Diketo-3-deoxy-D-gluconate + H+ + NADH  (cytosol)
   Genes: BE32_RS08625 or WP_000603526.1

8. 2-deoxy-D-gluconate 3-dehydrogenase (DOGDH)
   2-Deoxy-D-gluconate + NAD+ <=> 3-Dehydro-2-deoxy-D-gluconate + H+ + NADH  (cytosol)
   Genes: BE32_RS08625 or WP_000603526.1

9. D ribose aldose ketose isomerase (DRIBI)
   D-ribose <=> D-ribulose  (cytosol)
   Genes: BE32_RS17125
   MetaNetX MNXR71594

10. L-Galactono-1,4-lactone:oxygen 3-oxidoreductase (GLACOR)
   L-Galactono-1,4-lactone + O2 <=> L-ascorbate + Hydrogen peroxide + H+  (cytosol)
   Genes: WP_000853959.1

11. D-Galactono-1,4-lactone hydroxyacylhydrolase (GLHAH)
   gamma-D-Galactonolactone + H2O <=> D-Galactonate + H+  (cytosol)
   Genes: WP_000635546.1

12. ATP:D-galacturonate 1-phosphotransferase (GLRNTPT)
   ATP + D-Galacturonate <=> ADP + D-Galacturonate 1-phosphate  (cytosol)
   Genes: WP_001295424.1

13. glucuronate isomerase (D-glucuronate) (GUI1), EC 5.3.1.12
   D-glucuronate <=> D-Fructuronate  (cytosol)
   Genes: WP_000187445.1 or BE32_RS07340
   MetaNetX MNXR2849

14. Mannonate oxidoreductase (MANAO), EC 1.1.1.57
   D-Mannonate + NAD+ <=> D-Fructuronate + H+ + NADH  (cytosol)
   Genes: (BE32_RS01165 or BE32_RS15810) or WP_000208194.1
   MetaNetX MNXR3421

15. glucuronate isomerase (D-galacturonate) (GUI2), EC 5.3.1.12
   D-Galacturonate <=> D-Tagaturonate  (cytosol)
   Genes: BE32_RS07340 or WP_000187445.1
   MetaNetX MNXR84894

16. tagaturonate reductase (TAGURr), EC 1.1.1.58
   D-Altronate + NAD+ <=> H+ + NADH + D-Tagaturonate  (cytosol)
   Genes: BE32_RS15930 or WP_000854633.1
   MetaNetX MNXR4977

17. 3-keto-L-gulonate 6-phosphate decarboxylase (KG6PDC), EC 4.1.1.85
   3-keto-L-gulonate-6-phosphate + H+ => CO2 + L-Xylulose 5-phosphate  (cytosol)
   Genes: BE32_RS01665
   MetaNetX MNXR3177

18. L-ribulose-5-phosphate 3-epimerase (RB5PE), EC 5.1.3.22, 5.-.-.-
   L-Ribulose 5-phosphate <=> L-Xylulose 5-phosphate  (cytosol)
   Genes: 1005403.3.4045_38.peg or 1005403.3.4998_37.peg
   MetaNetX MNXR5347

19. lacaldehyde reductase (R-propane-1,2-diol forming) (LCARR), EC 1.1.1.77
   H+ + (R)-lactaldehyde + NADH <=> (R)-propane-1,2-diol + NAD+  (cytosol)
   Genes: WP_000013588.1 or BE32_RS08840
   MetaNetX MNXR30684

20. Lacaldehyde reductase (R-propane-1,2-diol forming), NADPH (LCARRy), EC 1.1.1.21
   H+ + (R)-lactaldehyde + NADPH <=> (R)-propane-1,2-diol + NADP+  (cytosol)
   Genes: WP_001186359.1
   MetaNetX MNXR15079

21. D-mannonate hydrolyase (MNNH), EC 4.2.1.8
   D-Mannonate => 2-Dehydro-3-deoxy-D-gluconate + H2O  (cytosol)
   Genes: BE32_RS01170 or WP_000438581.1
   MetaNetX MNXR3617

22. ATP:D-ribulose-5-phosphate 1-phosphotransferase (PRKIN), EC 2.7.1.19
   ATP + D-ribulose 5-phosphate(2-) <=> ADP + H+ + D-Ribulose 1,5-bisphosphate  (cytosol)
   Genes: WP_001274677.1 or BE32_RS00810
   MetaNetX MNXR8268

23. L-ribulose-phosphate 4-epimerase (RBP4E), EC 5.1.3.4
   L-Ribulose 5-phosphate <=> D-xylulose 5-phosphate(2-)  (cytosol)
   Genes: WP_000888654.1 or BE32_RS24930
   MetaNetX MNXR4588

24. Rhamnulokinase (RMK2), EC 2.7.1.5
   ATP + L-xylulose <=> ADP + H+ + L-Xylulose 1-phosphate  (cytosol)
   Genes: BE32_RS03165 or WP_000144081.1
   MetaNetX MNXR73818

25. UDP-glucose 4,6-hydro-lyase (UDP-4-dehydro-6-deoxy-D-glucose-forming) (UDPG46HL)
   UDPglucose <=> H2O + UDP-4-dehydro-6-deoxy-D-glucose  (cytosol)
   Genes: BE32_RS01170 or WP_000438581.1

26. UDPglucoseNAD+ oxidoreductase (UDPGDr), EC 1.1.1.22
   H2O + 2 NAD+ + UDPglucose <=> 3 H+ + 2 NADH + UDP-D-glucuronate  (cytosol)
   Genes: BE32_RS12575 or WP_000704871.1
   MetaNetX MNXR70030

27. xylose isomerase (XYLI1), EC 5.3.1.5
   aldehydo-D-xylose <=> D-xylulose  (cytosol)
   Genes: (WP_001149589.1 or BE32_RS04960) or (BE32_RS02535 or WP_000789986.1)
   MetaNetX MNXR93714

Genes: BE32_RS06830, BE32_RS08620, WP_001186359.1, BE32_RS07345, WP_001199352.1, BE32_RS24925, WP_000151715.1, WP_001170658.1, BE32_RS12470, BE32_RS14885, BE32_RS12560, BE32_RS05200, BE32_RS08625, WP_000603526.1, BE32_RS17125, WP_000853959.1, WP_000635546.1, WP_001295424.1, WP_000187445.1, BE32_RS07340, BE32_RS01665, WP_000013588.1, BE32_RS08840, BE32_RS01165, BE32_RS15810, WP_000208194.1, BE32_RS01170, WP_000438581.1, WP_001274677.1, BE32_RS00810, 1005403.3.4045_38.peg, 1005403.3.4998_37.peg, WP_000888654.1, BE32_RS24930, BE32_RS03165, WP_000144081.1, BE32_RS15930, WP_000854633.1, BE32_RS12575, WP_000704871.1, WP_001149589.1, BE32_RS04960, BE32_RS02535, WP_000789986.1